PWY0-1324, P441-PWY, GLCMANNANAUT-PWY in an organism or community that the file does not name
Subsystem of Generated from BioCyc Pathway/Genome Database (bernardnguyen/RetSynth), a genome-scale metabolic model of an organism or community that the file does not name. It holds 3 reactions and 1 gene.

- N-acetyl-D-mannosamine 6-phosphate ⇌ N-acetyl-beta-D-glucosamine 6-phosphate in the CCO-CYTOSOL. NANE-RXN-N-ACETYL-D-MANNOSAMINE-6P//CPD-16167.37. (EC 5.1.3.9), encoded by G-43727.
- N-acetyl-D-mannosamine 6-phosphate ⇌ N-acetyl-alpha-D-glucosamine 6-phosphate in the CCO-CYTOSOL. NANE-RXN-N-ACETYL-D-MANNOSAMINE-6P//CPD-16168.37. (EC 5.1.3.9), encoded by G-43727.
- N-acetyl-D-mannosamine 6-phosphate ⇌ N-acetyl-D-glucosamine 6-phosphate in the CCO-CYTOSOL. N-Acetyl-D-glucosamine 6-phosphate 2-epimerase (EC 5.1.3.9), encoded by G-43727.